Reactions with no subsystem in an organism or community that the file does not name (part 5 of 9)
Subsystem of agita_genomic (mishakula-group/Dechloromonas_agitata_GSM), a genome-scale metabolic model of an organism or community that the file does not name. It holds 69 reactions and 47 genes.

- 4 Cytochrome c2+0 + 4 H+0 + O20 => 4 Cytochrome c3+0 + 2 H2O0 in the agitata_c. Ferrocytochrome-c:oxygen oxidoreductase (EC 1.9.3.1), encoded by agitata_NZ_KI912532_1_220454_219897 and agitata_NZ_KI912532_1_221964_220603. Closed in the default model.
- ATP0 [agitata_c] + CO20 [agitata_c] + AIR0 [agitata_c] + H2O0 [agitata_c] + 0.01 agitata_rxn10053_agitata_c0_agitata_c upper bound [fraction_reaction] => 5'-Phosphoribosyl-4arboxy-5-aminoimidazole0 [agitata_c] + ADP0 [agitata_c] + 2 H+0 [agitata_c] + Phosphate0 [agitata_c]. phosphoribosylaminoimidazole carboxylase (ATP-dependent) (EC 6.3.4.18), encoded by agitata_NZ_KI912532_1_444588_443518.
- CoA0 [agitata_c] + H+0 [agitata_c] + Itaconate0 [agitata_c] + ITP0 [agitata_c] + 0.01 agitata_rxn01733_agitata_c0_agitata_c upper bound [fraction_reaction] <=> IDP0 [agitata_c] + Itaconyl-CoA0 [agitata_c] + Phosphate0 [agitata_c] + 0.01 agitata_rxn01733_agitata_c0_agitata_c lower bound [fraction_reaction]. Itaconate:CoA ligase (IDP-forming) (EC 6.2.1.4), encoded by agitata_NZ_KI912532_1_1792599_1793756 and agitata_NZ_KI912532_1_1793771_1794661.
- Acetyl-CoA0 [agitata_c] + CO20 [agitata_c] + 2 Reducedferredoxin0 [agitata_c] + H+0 [agitata_c] + 0.01 agitata_rxn05938_agitata_c0_agitata_c upper bound [fraction_reaction] <=> CoA0 [agitata_c] + 2 Oxidizedferredoxin0 [agitata_c] + Pyruvate0 [agitata_c] + 0.01 agitata_rxn05938_agitata_c0_agitata_c lower bound [fraction_reaction]. pyruvate ferredoxin oxidoreductase, no gene assigned.
- ATP0 [agitata_c] + CoA0 [agitata_c] + Decanoate0 [agitata_e] + H+0 [agitata_e] + 0.01 agitata_rxn08448_c0 upper bound [fraction_reaction] => AMP0 [agitata_c] + Decanoyl-CoA0 [agitata_c] + 2 H+0 [agitata_c] + PPi0 [agitata_c]. fatty-acid-CoA ligase (decanoate transport via vectoral Co-A coupling) (EC 6.2.1.3), encoded by agitata_NZ_KI912532_1_2278586_2280244 or agitata_NZ_KI912532_1_615450_613840.
- ATP0 [agitata_c] + CoA0 [agitata_c] + Fatty acid (Iso-C160 [agitata_c] + 0.01 agitata_rxn10019_agitata_c0_agitata_c upper bound [fraction_reaction] <=> AMP0 [agitata_c] + Iso-C160 [agitata_c] + H+0 [agitata_c] + PPi0 [agitata_c] + 0.01 agitata_rxn10019_agitata_c0_agitata_c lower bound [fraction_reaction]. fatty-acid--CoA ligase (Iso-C16:1) (EC 6.2.1.3), encoded by agitata_NZ_KI912532_1_2278586_2280244 or agitata_NZ_KI912532_1_615450_613840.
- ATP0 [agitata_c] + CoA0 [agitata_c] + Fatty acid (Anteiso-C170 [agitata_c] + 0.01 agitata_rxn10020_agitata_c0_agitata_c upper bound [fraction_reaction] <=> AMP0 [agitata_c] + Anteiso-C170 [agitata_c] + H+0 [agitata_c] + PPi0 [agitata_c] + 0.01 agitata_rxn10020_agitata_c0_agitata_c lower bound [fraction_reaction]. fatty-acid--CoA ligase (anteiso-C17:1) (EC 6.2.1.3), encoded by agitata_NZ_KI912532_1_2278586_2280244 or agitata_NZ_KI912532_1_615450_613840.
- ATP0 [agitata_c] + CoA0 [agitata_c] + Fatty acid (Iso-C170 [agitata_c] + 0.01 agitata_rxn10021_agitata_c0_agitata_c upper bound [fraction_reaction] <=> AMP0 [agitata_c] + Iso-C170 [agitata_c] + H+0 [agitata_c] + PPi0 [agitata_c] + 0.01 agitata_rxn10021_agitata_c0_agitata_c lower bound [fraction_reaction]. fatty-acid--CoA ligase (Iso-C17:1) (EC 6.2.1.3), encoded by agitata_NZ_KI912532_1_2278586_2280244 or agitata_NZ_KI912532_1_615450_613840.
- dUMP0 [agitata_c] + FMNH20 [agitata_c] + 5-10-Methylenetetrahydrofolate0 [agitata_c] + 0.01 agitata_rxn11007_agitata_c0_agitata_c upper bound [fraction_reaction] <=> dTMP0 [agitata_c] + FMN0 [agitata_c] + H+0 [agitata_c] + Tetrahydrofolate0 [agitata_c] + 0.01 agitata_rxn11007_agitata_c0_agitata_c lower bound [fraction_reaction]. TMDSf (EC 2.1.1.45), encoded by agitata_NZ_KI912532_1_1518972_1518181.
- CO20 + 2 Reducedferredoxin0 + H+0 + Succinyl-CoA0 => 2-Oxoglutarate0 + CoA0 + 2 Oxidizedferredoxin0 in the agitata_c. 2-oxoglutarate synthase (EC 1.2.7.3, 1.2.7.9), no gene assigned. Closed in the default model.
- ATP0 [agitata_c] + CoA0 [agitata_c] + ddca0 [agitata_e] + H+0 [agitata_e] + 0.01 agitata_rxn08449_c0 upper bound [fraction_reaction] => AMP0 [agitata_c] + Lauroyl-CoA0 [agitata_c] + 2 H+0 [agitata_c] + PPi0 [agitata_c]. fatty-acid-CoA ligase (dodecanoate transport via vectoral Co-A coupling) (EC 6.2.1.3), encoded by agitata_NZ_KI912532_1_2278586_2280244 or agitata_NZ_KI912532_1_615450_613840.
- CoM-S-S-CoB0 [agitata_c] + Dihydromethanophenazine0 [agitata_c] + 3 H+0 [agitata_c] + 0.01 agitata_rxn90058_c0 upper bound [fraction_reaction] <=> HTP0 [agitata_c] + CoM0 [agitata_c] + Methanophenazine0 [agitata_c] + 2 H+0 [agitata_e] + 0.01 agitata_rxn90058_c0 lower bound [fraction_reaction]. Coenzyme B:coenzyme M:methanophenazine oxidoreductase (chemiosmosis) (EC 1.8.98.1), encoded by agitata_NZ_KI912532_1_3388862_3389317.
- ATP0 [agitata_c] + CoA0 [agitata_c] + Myristic acid0 [agitata_e] + H+0 [agitata_e] + 0.01 agitata_rxn08450_c0 upper bound [fraction_reaction] => AMP0 [agitata_c] + 2 H+0 [agitata_c] + PPi0 [agitata_c] + Myristoyl-CoA0 [agitata_c]. fatty-acid-CoA ligase (tetradecanoate transport via vectoral Co-A coupling) (EC 6.2.1.3), encoded by agitata_NZ_KI912532_1_2278586_2280244 or agitata_NZ_KI912532_1_615450_613840.
- 17 H+0 [agitata_c] + Isovaleryl-CoA0 [agitata_c] + 6 Malonyl-CoA0 [agitata_c] + 12 NADPH0 [agitata_c] + 0.01 agitata_rxn05275_agitata_c0_agitata_c upper bound [fraction_reaction] => 6 CO20 [agitata_c] + 7 CoA0 [agitata_c] + fa110 [agitata_c] + 5 H2O0 [agitata_c] + 12 NADP0 [agitata_c]. b-ketoacyl synthetase (Iso-C17:0), no gene assigned.
- Palmitoyl-ACP0 [agitata_c] + 3 H+0 [agitata_c] + Malonyl-acylarrierprotein-0 [agitata_c] + 2 NADPH0 [agitata_c] + 0.01 agitata_rxn09428_agitata_c0_agitata_c upper bound [fraction_reaction] <=> ACP0 [agitata_c] + CO20 [agitata_c] + Octadecanoyl-ACP0 [agitata_c] + H2O0 [agitata_c] + 2 NADP0 [agitata_c] + 0.01 agitata_rxn09428_agitata_c0_agitata_c lower bound [fraction_reaction]. fatty-acyl-ACP synthase (n-C18:0ACP), mitochondrial, no gene assigned.
- ATP0 [agitata_c] + H2O0 [agitata_c] + K+0 [agitata_e] + Na+0 [agitata_c] + 0.01 agitata_rxn10578_c0 upper bound [fraction_reaction] => ADP0 [agitata_c] + H+0 [agitata_c] + K+0 [agitata_c] + Na+0 [agitata_e] + Phosphate0 [agitata_c]. Na+/K+-exchanging ATPase, encoded by agitata_NZ_KI912532_1_1499922_1502405 or agitata_NZ_KI912532_1_2659792_2662392 or agitata_NZ_KI912532_1_953380_950846.
- 2-Methylbutyryl-CoA0 [agitata_c] + 17 H+0 [agitata_c] + 6 Malonyl-CoA0 [agitata_c] + 12 NADPH0 [agitata_c] + 0.01 agitata_rxn05276_agitata_c0_agitata_c upper bound [fraction_reaction] => 6 CO20 [agitata_c] + 7 CoA0 [agitata_c] + fa120 [agitata_c] + 5 H2O0 [agitata_c] + 12 NADP0 [agitata_c]. b-ketoacyl synthetase (Anteiso-C17:0), no gene assigned.
- ATP0 [agitata_c] + CoA0 [agitata_c] + tetradecenoate0 [agitata_e] + H+0 [agitata_e] + 0.01 agitata_rxn08451_c0 upper bound [fraction_reaction] => AMP0 [agitata_c] + Tetradecenoyl-CoA0 [agitata_c] + H+0 [agitata_c] + PPi0 [agitata_c]. fatty-acid-CoA ligase (tetradecenoate transport via vectoral Co-A coupling) (EC 6.2.1.3), encoded by agitata_NZ_KI912532_1_2278586_2280244 or agitata_NZ_KI912532_1_615450_613840.
- ATP0 [agitata_c] + CoA0 [agitata_c] + H+0 [agitata_e] + Palmitate0 [agitata_e] + 0.01 agitata_rxn08452_c0 upper bound [fraction_reaction] => AMP0 [agitata_c] + 2 H+0 [agitata_c] + Palmitoyl-CoA0 [agitata_c] + PPi0 [agitata_c]. fatty-acid-CoA ligase (hexadecanoate transport via vectoral Co-A coupling) (EC 6.2.1.3), encoded by agitata_NZ_KI912532_1_2278586_2280244 or agitata_NZ_KI912532_1_615450_613840.
- ATP0 [agitata_c] + CoA0 [agitata_c] + hexadecenoate0 [agitata_e] + H+0 [agitata_e] + 0.01 agitata_rxn08453_c0 upper bound [fraction_reaction] => AMP0 [agitata_c] + Hexadecenoyl-CoA0 [agitata_c] + H+0 [agitata_c] + PPi0 [agitata_c]. fatty-acid-CoA ligase (hexadecenoate transport via vectoral Co-A coupling) (EC 6.2.1.3), encoded by agitata_NZ_KI912532_1_2278586_2280244 or agitata_NZ_KI912532_1_615450_613840.
- ATP0 [agitata_c] + CoA0 [agitata_c] + H+0 [agitata_e] + ocdca0 [agitata_e] + 0.01 agitata_rxn08454_c0 upper bound [fraction_reaction] => AMP0 [agitata_c] + 2 H+0 [agitata_c] + PPi0 [agitata_c] + strcoa0 [agitata_c]. fatty-acid-CoA ligase (octadecanoate transport via vectoral Co-A coupling) (EC 6.2.1.3), encoded by agitata_NZ_KI912532_1_2278586_2280244 or agitata_NZ_KI912532_1_615450_613840.
- ATP0 [agitata_c] + CoA0 [agitata_c] + octadecenoate0 [agitata_e] + H+0 [agitata_e] + 0.01 agitata_rxn08455_c0 upper bound [fraction_reaction] => AMP0 [agitata_c] + Octadecenoyl-CoA0 [agitata_c] + H+0 [agitata_c] + PPi0 [agitata_c]. fatty-acid-CoA ligase (octadecenoate transport via vectoral Co-A coupling) (EC 6.2.1.3), encoded by agitata_NZ_KI912532_1_2278586_2280244 or agitata_NZ_KI912532_1_615450_613840.
- ATP0 [agitata_c] + CoA0 [agitata_c] + H+0 [agitata_e] + Hexanoate0 [agitata_e] + 0.01 agitata_rxn08456_c0 upper bound [fraction_reaction] => AMP0 [agitata_c] + Hexanoyl-CoA0 [agitata_c] + 2 H+0 [agitata_c] + PPi0 [agitata_c]. fatty-acid-CoA ligase (hexanoate transport via vectoral Co-A coupling) (EC 6.2.1.3), encoded by agitata_NZ_KI912532_1_2278586_2280244 or agitata_NZ_KI912532_1_615450_613840.
- ATP0 [agitata_c] + CoA0 [agitata_c] + H+0 [agitata_e] + octanoate0 [agitata_e] + 0.01 agitata_rxn08457_c0 upper bound [fraction_reaction] => AMP0 [agitata_c] + 2 H+0 [agitata_c] + Octanoyl-CoA0 [agitata_c] + PPi0 [agitata_c]. fatty-acid-CoA ligase (octanoate transport via vectoral Co-A coupling) (EC 6.2.1.3), encoded by agitata_NZ_KI912532_1_2278586_2280244 or agitata_NZ_KI912532_1_615450_613840.
- Asp-tRNA(Asn)0 [agitata_c] + ATP0 [agitata_c] + L-Glutamine0 [agitata_c] + 2 H2O0 [agitata_c] + 0.01 agitata_rxn90115_agitata_c0_agitata_c upper bound [fraction_reaction] => ADP0 [agitata_c] + L-Asparagine0 [agitata_c] + L-Glutamate0 [agitata_c] + 2 H+0 [agitata_c] + Phosphate0 [agitata_c] + tRNA(Asn)0 [agitata_c]. asparaginyl-tRNA synthase (glutamine-hydrolysing) (EC 6.3.5.6), encoded by agitata_NZ_KI912532_1_764199_762754 and agitata_NZ_KI912532_1_766202_764769.
- Crotonyl-CoA0 + 2 Oxidizedferredoxin0 + 2 NADH0 => Butyryl-CoA0 + 2 Reducedferredoxin0 + 2 NAD0 in the agitata_c. Butyryl-CoA dehydrogenase (Etf complex) (EC 1.3.1.109), encoded by agitata_NZ_KI912532_1_782043_783200 or agitata_NZ_KI912532_1_786535_787662. Closed in the default model.
- Alditol0 + NAD0 => Aldose0 + H+0 + NADH0 in the agitata_c. Alditol:NAD+ 1-oxidoreductase (EC 1.1.1.21, 1.1.1.139), encoded by agitata_NZ_KI912532_1_2258826_2259962. Closed in the default model.
- S-Adenosyl-L-methionine0 [agitata_c] + NADPH0 [agitata_c] + L-Tyrosine0 [agitata_c] + 0.01 agitata_rxn90017_agitata_c0_agitata_c upper bound [fraction_reaction] => p-Cresol0 [agitata_c] + 5'-Deoxyadenosine0 [agitata_c] + Iminoglycine0 [agitata_c] + H+0 [agitata_c] + L-Methionine0 [agitata_c] + NADP0 [agitata_c]. 2-iminoacetate synthase, no gene assigned.